One subsystem of AGORA2 Escherichia coli PA13, a genome-scale metabolic model of Escherichia coli PA13, version 2.01: 17 reactions and 9 genes.

1. 8-amino-7-oxononanoate synthase, EC 2.3.1.47
   L-alanine + H+ + Pimeloyl-CoA <=> 8-Amino-7-oxononanoate + CO2 + CoA  (cytosol)

2. adenosylmethionine-8-amino-7-oxononanoate transaminase, EC 2.6.1.62
   8-Amino-7-oxononanoate + S-Adenosyl-L-methionine <=> S-Adenosyl-4-methylthio-2-oxobutanoate + 7,8-Diaminononanoate  (cytosol)
   Genes: 1051350.3.887.peg

3. dethiobiotin synthase, EC 6.3.3.3
   ATP + CO2 + 7,8-Diaminononanoate => ADP + Dethiobiotin + 3 H+ + phosphate  (cytosol)
   Genes: 1051350.3.1836.peg or 1051350.3.891.peg

4. Biotin synthase, EC 2.8.1.6
   S-Adenosyl-L-methionine + Dethiobiotin + Sulfur => Biotin + 5-Deoxyadenosine + H+ + L-methionine  (cytosol)
   Genes: 1051350.3.888.peg

5. Biotin sulfoxide reductase, EC 1.-.-.-
   d-biotin d-sulfoxide + H+ + NADH => Biotin + H2O + NAD+  (cytosol)
   Genes: BC07_RS05140

6. Biotin sulfoxide reductase, EC 1.-.-.-
   d-biotin d-sulfoxide + H+ + NADPH => Biotin + H2O + NADP+  (cytosol)
   Genes: BC07_RS05140

7. biotin-carboxyl-carrier-protein:carbon-dioxide ligase (ADP-forming)
   Holocarboxylase (biotin covalent bound to Lys residue of apoC) + ATP + Bicarbonate => ADP + Carboxybiotin-carboxyl-carrier protein + H+ + phosphate  (cytosol)
   Genes: BC07_RS06470 and BC07_RS06465 and unknown gene and BC07_RS09550

8. Malonyl-CoA methyltransferase BioC, EC 2.1.1.197
   S-Adenosyl-L-methionine + Malonyl-CoA => S-Adenosyl-L-homocysteine + Malonyl-CoA methyl ester  (cytosol)

9. Malonyl-CoA condensation catalyzed by FabH
   H+ + Malonyl-[acyl-carrier protein] + Malonyl-CoA methyl ester => 3-ketoglutaryl-ACP methyl ester + CO2 + CoA  (cytosol)

10. 3-ketoacyl-ACP-reductase (FabG)
   3-ketoglutaryl-ACP methyl ester + H+ + NADPH => 3-hydroxyglutaryl-ACP methyl ester + NADP+  (cytosol)

11. 3-hydroxyacyl-ACP-dehydratase (FabZ)
   3-hydroxyglutaryl-ACP methyl ester => Enoylglutaryl-ACP methyl ester + H2O  (cytosol)

12. Enoyl-ACP-reductase (FabI)
   Enoylglutaryl-ACP methyl ester + H+ + NADPH => Glutaryl-ACP methyl ester + NADP+  (cytosol)

13. Glutaryl-ACP condensation catalyzed by FabB or FabF
   Glutaryl-ACP methyl ester + H+ + Malonyl-[acyl-carrier protein] => 3-ketopimeloyl-ACP methyl ester + acyl carrier protein + CO2  (cytosol)

14. 3-ketoacyl-ACP-reductase (FabG)
   3-ketopimeloyl-ACP methyl ester + H+ + NADPH => 3-hydroxypimeloyl-ACP methyl ester + NADP+  (cytosol)

15. 3-hydroxyacyl-ACP-dehydratase (FabZ)
   3-hydroxypimeloyl-ACP methyl ester => Enoylpimeloyl-ACP methyl ester + H2O  (cytosol)

16. Enoyl-ACP-reductase (FabI)
   Enoylpimeloyl-ACP methyl ester + H+ + NADPH => NADP+ + Pimeloyl-ACP methyl ester  (cytosol)

17. Cleavage of ester from pimeloyl-ACP methyl ester (BioH), EC 3.1.1.85
   H2O + Pimeloyl-ACP methyl ester => H+ + methanol + Pimeloyl-ACP  (cytosol)
   Genes: 1051350.3.3906_4.peg

Genes: 1051350.3.887.peg, BC07_RS05140, BC07_RS06470, BC07_RS06465, BC07_RS09550, 1051350.3.888.peg, 1051350.3.1836.peg, 1051350.3.891.peg, 1051350.3.3906_4.peg

Subsystem: Biotin metabolism